Toluene degradation in Polaromonas sp. (strain JS666 / ATCC BAA-500)
Subsystem of Path2Models BMID000000141774, a genome-scale metabolic model of Polaromonas sp. (strain JS666 / ATCC BAA-500). It holds 13 reactions and 14 genes.
The model assigns no subsystems; reactions are grouped by the KEGG pathway of their KEGG reaction, so a group may be only a fragment of its pathway. Arrows are two-way because the pipeline did not curate directions.

1. 4-Methylmuconolactone lyase (decyclizing) (MNXR59822_i), EC 5.5.1.1, 5.5.1.7
   H(+) + 3-methyl-cis,cis-muconate ⇌ 4-carboxylatomethyl-4-methylbut-2-en-1,4-olide(1-)  (intracellular)
   Genes: Bpro_4404

2. dienelactone hydrolase (MNXR58015_i), EC 3.1.1.45
   H2O + 3-Chloro-2-methyldienelactone ⇌ H(+) + 3-chloro-2-methyl-maleylacetate  (intracellular)
   Genes: Bpro_0241 or Bpro_1733 or Bpro_2724

3. dienelactone hydrolase (MNXR10797_i), EC 3.1.1.-, 3.1.1.45
   H2O + 2-chloro-5-methyl-dienelactone ⇌ H(+) + 2-chloro-5-methyl-maleylacetate  (intracellular)
   Genes: Bpro_0241 or Bpro_1733 or Bpro_2724

4. muconate cycloisomerase (MNXR61069_i), EC 5.5.1.1
   H(+) + 3-methyl-cis,cis-muconate ⇌ 4-carboxylatomethyl-3-methylbut-2-en-1,4-olide(1-)  (intracellular)
   Genes: Bpro_4404

5. 4-Hydroxybenzaldehyde:NADP+ oxidoreductase (MNXR10055_i), EC 1.2.1.-, 1.2.1.64, 1.2.1.7
   H2O + NADP(+) + 4-hydroxybenzaldehyde ⇌ 2 H(+) + 4-hydroxybenzoate + NADPH  (intracellular)
   Genes: Bpro_0128 or Bpro_4519

6. 4-hydroxybenzaldehyde:NAD+ oxidoreductase (MNXR5337_i), EC 1.17.1.4, 1.2.1.28, 1.2.1.64, 1.2.1.67
   H2O + 4-hydroxybenzaldehyde + NAD(+) ⇌ 2 H(+) + NADH(2-) + 4-hydroxybenzoate  (intracellular)
   Genes: Bpro_0128 or Bpro_4519

7. 3-hydroxybenzaldehyde:NAD+ oxidoreductase (MNXR17452_i), EC 1.2.1.28, 1.2.1.64
   H2O + 3-hydroxybenzaldehyde + NAD(+) ⇌ H(+) + H(+) + NADH(2-) + 3-hydroxybenzoate  (intracellular)
   Genes: Bpro_0128 or Bpro_4519

8. 3-hydroxybenzaldehyde:NADP+ oxidoreductase (MNXR17451_i), EC 1.2.1.7
   H2O + 3-hydroxybenzaldehyde + NADP(+) ⇌ 2 H(+) + NADPH + 3-hydroxybenzoate  (intracellular)
   Genes: Bpro_0128 or Bpro_4519

9. toluene,NADH:oxygen oxidoreductase (1,2-hydroxylating) (MNXR7592_i), EC 1.14.12.11
   H(+) + NADH(2-) + dioxygen + toluene ⇌ toluene-cis-1,2-dihydrodiol + NAD(+)  (intracellular)
   Genes: Bpro_0985 or Bpro_4275 or Bpro_5151 or Bpro_5300

10. Benzaldehyde:NAD+ oxidoreductase (MNXR988_i), EC 1.17.1.4, 1.2.1.21, 1.2.1.24, 1.2.1.28, 1.2.1.29, 1.2.1.3, 1.2.1.36, 1.2.1.39, 1.2.1.5, 1.2.1.64, 1.5.1.12
   H2O + benzaldehyde + NAD(+) ⇌ 2 H(+) + NADH(2-) + benzoate  (intracellular)
   Genes: Bpro_0128 or Bpro_4519 or MetaCyc_GHI4_849_MONOMER or MetaCyc_GHI4_5237_MONOMER

11. benzaldehyde:NADP+ oxidoreductase (MNXR6971_i), EC 1.2.1.28, 1.2.1.5, 1.2.1.7
   H2O + benzaldehyde + NADP(+) ⇌ 2 H(+) + benzoate + NADPH  (intracellular)
   Genes: Bpro_0128 or Bpro_4519

12. Toluene,NADPH:oxogen oxidoreductase (3-hydroxylating) (MNXR15357_i), EC 1.14.13.-
   H2O + 3-phenylphenol + NADP(+) ⇌ H(+) + dioxygen + NADPH + toluene  (intracellular)
   Genes: Bpro_2890

13. R09226 (MNXR18706_i), EC 3.1.1.-, 3.1.1.24
   H2O + 4-methyl-3-oxoadipate-enol-lactone ⇌ H(+) + 4-methyl-3-oxoadipate  (intracellular)
   Genes: MetaCyc_GHI4_2578_MONOMER

Genes: Bpro_0128, Bpro_4519, Bpro_0985, Bpro_4275, Bpro_5151, Bpro_5300, MetaCyc_GHI4_849_MONOMER, MetaCyc_GHI4_5237_MONOMER, Bpro_4404, Bpro_0241, Bpro_1733, Bpro_2724, Bpro_2890, MetaCyc_GHI4_2578_MONOMER